Lysine biosynthesis in Allomuricauda ruestringensis DSM 13258
Subsystem of KBase model GCF_000224085.1, a genome-scale metabolic model of Allomuricauda ruestringensis DSM 13258. It holds 8 reactions and 5 genes.
The model file names no subsystems; reactions are grouped by the subsystem or pathway that their identifiers have in BiGG, VMH, KEGG or MetaCyc, so a group may be only a fragment of its pathway.

- H2O + NADP + Saccharopine <-> NADPH + L-Glutamate + H+ + 2-Aminoadipate 6-semialdehyde in the cytosol. N6-(L-1,3-Dicarboxypropyl)-L-lysine:NADP+ oxidoreductase (EC 1.5.1.10), encoded by MURRU_RS04950. KEGG R02315.
- LL-2,6-Diaminopimelate <-> meso-2,6-Diaminopimelate in the cytosol. LL-2,6-Diaminoheptanedioate 2-epimerase (EC 5.1.1.7), encoded by MURRU_RS00035. KEGG R02735.
- ATP + meso-2,6-Diaminopimelate + UDP-N-acetylmuramoyl-L-alanyl-D-glutamate -> ADP + Phosphate + H+ + UDP-N-acetylmuramoyl-L-alanyl-D-gamma-glutamyl-meso-2-6-diaminopimelate in the cytosol. UDP-N-acetylmuramoyl-L-alanyl-D-glutamate:(L)-meso-2,6-diaminoheptanedioate gamma-ligase (ADP-forming) (EC 6.3.2.13), encoded by MURRU_RS09920. KEGG R02788.
- ATP + Ala-Ala + UDP-N-acetylmuramoyl-L-alanyl-D-gamma-glutamyl-meso-2-6-diaminopimelate -> ADP + Phosphate + H+ + UDP-N-acetylmuramoyl-L-alanyl-D-glutamyl-6-carboxy-L-lysyl-D-alanyl- D-alanine in the cytosol. UDP-N-acetylmuramoyl-L-alanyl-D-glutamyl-meso-2,6-diaminoheptanedioate:D-alanyl-D-alanine ligase(ADP-forming) (EC 6.3.2.10, 6.3.2.15), no gene assigned. KEGG R04617.
- H+ + meso-2,6-Diaminopimelate -> CO2 + L-Lysine in the cytosol. meso-2,6-diaminoheptanedioate carboxy-lyase (L-lysine-forming) (EC 4.1.1.20), encoded by MURRU_RS01765. KEGG R00451.
- L-2-Amino-6-oxopimelate -> H2O + H+ + tetrahydrodipicolinate in the cytosol. rxn03012 (EC 3.5.99.-), no gene assigned. KEGG R04336.
- CoA + N-Succinyl-L-2-amino-6-oxopimelate -> H2O + Succinyl-CoA + tetrahydrodipicolinate in the cytosol. Succinyl-CoA:2,3,4,5-tetrahydropyridine-2,6-dicarboxylate N-succinyltransferase (EC 2.3.1.117), encoded by MURRU_RS01665. KEGG R04365.
- NADPH + H+ + Dihydrodipicolinate -> NADP + tetrahydrodipicolinate in the cytosol. 2,3,4,5-Tetrahydrodipicolinate:NADP+ oxidoreductase (EC 1.3.1.26), no gene assigned. KEGG R04199.